Vitamin B6 metabolism in Homo sapiens
Subsystem of MCF7_ecModel (SysBioChalmers/EnzymeConstrained_humanModels), a genome-scale metabolic model of Homo sapiens. It holds 11 reactions and 7 genes.

- ATP [cytosol] + pyridoxamine [cytosol] + 0.000146199 prot_O00764 [extracellular] => ADP [cytosol] + pyridoxamine-phosphate [cytosol]. (No1), encoded by PDXK.
- H2O [cytosol] + O2 [cytosol] + pyridoxamine-phosphate [cytosol] + 0.00138889 prot_Q9NVS9 [extracellular] => H2O2 [cytosol] + NH3 [cytosol] + pyridoxal-phosphate [cytosol]. (No1), encoded by PNPO.
- H2O + pyridoxal-phosphate => pmet_HMR_4064 in the cytosol. (arm), encoded by SH3BP1 or ENSG00000100101 or PHOSPHO2 or ENSG00000213160 or PDXP.
- H2O + pyridoxamine-phosphate => pmet_HMR_8724 in the cytosol. (arm), encoded by PHOSPHO2 or PDXP.
- H2O [cytosol] + O2 [cytosol] + pyridoxamine [cytosol] + 0.00138889 prot_Q9NVS9 [extracellular] => H2O2 [cytosol] + NH3 [cytosol] + pyridoxal [cytosol]. (No1), encoded by PNPO.
- ATP [cytosol] + pyridoxal [cytosol] + 4.56871e-05 prot_O00764 [extracellular] => ADP [cytosol] + pyridoxal-phosphate [cytosol]. (No1), encoded by PDXK.
- H2O2 [cytosol] + pyridoxal [cytosol] + 0.00138889 prot_Q9NVS9 [extracellular] => O2 [cytosol] + pyridoxine [cytosol]. (No1), encoded by PNPO.
- ATP [cytosol] + pyridoxine [cytosol] + 4.56871e-05 prot_O00764 [extracellular] => ADP [cytosol] + pyridoxine-phosphate [cytosol]. (No1), encoded by PDXK.
- O2 [cytosol] + pyridoxine-phosphate [cytosol] + 0.00138889 prot_Q9NVS9 [extracellular] => H2O2 [cytosol] + pyridoxal-phosphate [cytosol]. (No1), encoded by PNPO.
- H2O + pyridoxine-phosphate => pmet_HMR_8725 in the cytosol. (arm), encoded by PHOSPHO2 or PDXP.
- O2 [cytosol] + pyridoxine [cytosol] + 0.00138889 prot_Q9NVS9 [extracellular] => H2O2 [cytosol] + pyridoxal [cytosol]. (reversible) (No1), encoded by PNPO.

Genes: SH3BP1, ENSG00000100101, PHOSPHO2, ENSG00000213160, PDXP, PDXK, PNPO